Cardiolipin Biosynthesis CL(18:0/18:2(9Z,12Z)/18:1(9Z)/18:0) (SMP0093686, PW094707)

Organism: Rattus norvegicus
Category: Metabolic

Summary:
Cardiolipin (CL) is an important component of the inner mitochondrial membrane where it constitutes about 20% of the total lipid composition. It is essential for the optimal function of numerous enzymes that are involved in mitochondrial energy metabolism (Wikipedia). Cardiolipin biosynthesis occurs mainly in the mitochondria, but there also exists an alternative synthesis route for CDP-diacylglycerol that takes place in the endoplasmic reticulum. This second route may supplement this pathway. All membrane-localized enzymes are coloured dark green in the image. First, dihydroxyacetone phosphate (or glycerone phosphate) from glycolysis is used by the cytosolic enzyme glycerol-3-phosphate dehydrogenase [NAD(+)] to synthesize sn-glycerol 3-phosphate. Second, the mitochondrial outer membrane enzyme glycerol-3-phosphate acyltransferase esterifies an acyl-group to the sn-1 position of sn-glycerol 3-phosphate to form 1-acyl-sn-glycerol 3-phosphate (lysophosphatidic acid or LPA). Third, the enzyme 1-acyl-sn-glycerol-3-phosphate acyltransferase converts LPA into phosphatidic acid (PA or 1,2-diacyl-sn-glycerol 3-phosphate) by esterifying an acyl-group to the sn-2 position of the glycerol backbone. PA is then transferred to the inner mitochondrial membrane to continue cardiolipin synthesis. Fourth, magnesium-dependent phosphatidate cytidylyltransferase catalyzes the conversion of PA into CDP-diacylglycerol. Fifth, CDP-diacylglycerol--glycerol-3-phosphate 3-phosphatidyltransferase synthesizes phosphatidylglycerophosphate (PGP). Sixth, phosphatidylglycerophosphatase and protein-tyrosine phosphatase dephosphorylates PGP to form phosphatidylglycerol (PG). Last, cardiolipin synthase catalyzes the synthesis of cardiolipin by transferring a phosphatidyl group from a second CDP-diacylglycerol to PG. It requires a divalent metal cation cofactor.

Reactions and transport:
1. NADH + Dihydroxyacetone phosphate + Hydrogen Ion => NAD + Glycerol 3-phosphate; catalyst: Glycerol-3-phosphate dehydrogenase [NAD(+)], cytoplasmic (Gpd1l)
2. Stearoyl-CoA + Glycerol 3-phosphate => Coenzyme A + LPA(18:0/0:0); catalyst: Glycerol-3-phosphate acyltransferase 2, mitochondrial (Gpat2)
3. Linoleoyl-CoA + LPA(18:0/0:0) => Coenzyme A + PA(18:0/18:2(9Z,12Z)); catalyst: 1-acylglycerol-3-phosphate O-acyltransferase 1
4. Transport: PA(18:0/18:2(9Z,12Z)) [Mitochondrial Outer Membrane] => PA(18:0/18:2(9Z,12Z)) [Mitochondrial Inner Membrane]
5. Cytidine triphosphate + PA(18:0/18:2(9Z,12Z)) => CDP-DG(18:0/18:2(9Z,12Z)) + Pyrophosphate; catalyst: Phosphatidate cytidylyltransferase (Cds2); EC 2.7.7.41
6. CDP-DG(18:0/18:2(9Z,12Z)) + Glycerol 3-phosphate => Cytidine monophosphate + PGP(18:0/18:2(9Z,12Z)); catalyst: CDP-diacylglycerol--glycerol-3-phosphate 3-phosphatidyltransferase (Pgs1); EC 2.7.8.5
7. Water + PGP(18:0/18:2(9Z,12Z)) => PG(18:0/18:2(9Z,12Z)) + Phosphate; catalyst: Phosphatidylglycerophosphatase and protein-tyrosine phosphatase 1 (Ptpmt1)
8. PG(18:0/18:2(9Z,12Z)) + CDP-DG(18:1(9Z)/18:0) => Cytidine monophosphate + CL(18:0/18:2(9Z,12Z)/18:1(9Z)/18:0); catalyst: Cardiolipin synthase (CMP-forming) (Crls1)

Linked pathways:
Glycolysis via Dihydroxyacetone phosphate

Proteins:
Phosphatidate cytidylyltransferase (Cds2, G3V8W2); Phosphatidylglycerophosphatase and protein-tyrosine phosphatase 1 (Ptpmt1, G3V7B6); CDP-diacylglycerol--glycerol-3-phosphate 3-phosphatidyltransferase (Pgs1, D4A5W8); Cardiolipin synthase (CMP-forming) (Crls1, Q5U2V5); Glycerol-3-phosphate dehydrogenase [NAD(+)] (Gpd1l, D3ZAP9); Glycerol-3-phosphate acyltransferase 2, mitochondrial (Gpat2, D3ZI76); 1-acylglycerol-3-phosphate O-acyltransferase 1

Metabolites:
CDP-DG(18:0/18:2(9Z,12Z)); CDP-DG(18:1(9Z)/18:0); CL(18:0/18:2(9Z,12Z)/18:1(9Z)/18:0); Coenzyme A; Cytidine monophosphate; Cytidine triphosphate; Dihydroxyacetone phosphate; Glycerol 3-phosphate; Hydrogen Ion; LPA(18:0/0:0); Linoleoyl-CoA; NAD; NADH; PA(18:0/18:2(9Z,12Z)); PG(18:0/18:2(9Z,12Z)); PGP(18:0/18:2(9Z,12Z)); Phosphate; Pyrophosphate; Stearoyl-CoA; Water